84112.3 (emmamglass/Bacterial_Pathogens_GENRE_Database): Vitamin B6 metabolism
Organism: Eggerthella lenta
13 reactions and 8 genes.
The model file names no subsystems; reactions are grouped by the subsystem or pathway that their identifiers have in BiGG, VMH, KEGG or MetaCyc, so a group may be only a fragment of its pathway.
Gene identifiers with a prefix, such as bih:BIP78_1183, appear to be sequence matches in KEGG and can belong to other species.

1. Pyridoxine:oxygen oxidoreductase (deaminating), EC 1.1.3.12, 1.4.3.5
   Pyridoxol + O2 → Pyridoxal + H2O2  (cytosol)
   Genes: bih:BIP78_1183 or elm:ELI_2115

2. Rxnbwi-11.D, EC 2.7.1.35
   ATP + Pyridoxal ⇌ ADP + Pyridoxal phosphate + H+  (cytosol)
   Genes: ele:Elen_2994

3. R07456
   Pyridoxal phosphate + L-Glutamate → L-Glutamine + Glyceraldehyde3-phosphate + D-Ribulose5-phosphate  (cytosol)
   Genes: ele:Elen_1109 or ele:Elen_1110

4. Pyridoxal 5-Phosphate Synthase
   L-Glutamine + Glyceraldehyde3-phosphate + D-Ribulose5-phosphate → 3 H2O + Phosphate + Pyridoxal phosphate + L-Glutamate + H+  (cytosol)

5. O-Phospho-4-hydroxy-L-threonine:2-oxoglutarate aminotransferase, EC 2.6.1.52
   4-(Phosphonooxy)-threonine + 2-Oxoglutarate ⇌ 2-Oxo-3-hydroxy-4-phosphobutanoate + L-Glutamate  (cytosol)
   Genes: ele:Elen_1324

6. Pyridoxamine:oxygen oxidoreductase (deaminating), EC 1.4.3.5
   PM + H2O + O2 → NH3 + H2O2 + Pyridoxal  (cytosol)
   Genes: bih:BIP78_1183 or elm:ELI_2115

7. O-Phospho-4-hydroxy-L-threonine phospho-lyase (adding water), EC 4.2.3.1
   4-(Phosphonooxy)-threonine + H2O → 4-Hydroxy-L-threonine + Phosphate  (cytosol)
   Genes: ele:Elen_0567

8. NAD-dependent threonine 4-phosphate dehydrogenase, EC 1.1.1.262
   NAD + 4-(Phosphonooxy)-threonine ⇌ 2-Amino-3-oxo-4-phosphonooxybutyrate + NADH + H+  (cytosol)
   Genes: rhj:HZY79_12550

9. rxn05116
   H+ + 2-Amino-3-oxo-4-phosphonooxybutyrate → 3-Amino-2-oxopropyl phosphate + CO2  (cytosol)
   Genes: rhj:HZY79_12550

10. 2.7.1.35 (Plastidal), EC 2.7.1.-
   ATP + Pyridoxol ⇌ ADP + H+ + Pyridoxine phosphate  (cytosol)
   Genes: ele:Elen_2994

11. 1.4.3.5 (Plastidal)
   O2 + Pyridoxine phosphate → Pyridoxal phosphate + H2O2  (cytosol)
   Genes: bih:BIP78_1183 or elm:ELI_2115

12. 2.7.1.35 (Plastidal)
   ATP + PM ⇌ ADP + H+ + Pyridoxamine phosphate  (cytosol)
   Genes: ele:Elen_2994

13. 1.4.3.5 (Plastidal)
   Pyridoxamine phosphate + H2O + O2 → NH3 + Pyridoxal phosphate + H2O2  (cytosol)
   Genes: bih:BIP78_1183 or elm:ELI_2115